Lysine metabolism in an organism or community that the file does not name
Subsystem of 8209 (SBRG/Pseudomonas_putida_GEMs), a genome-scale metabolic model of an organism or community that the file does not name. It holds 17 reactions and 14 genes.
The model file names no subsystems; reactions are grouped by the subsystem or pathway that their identifiers have in BiGG, VMH, KEGG or MetaCyc, so a group may be only a fragment of its pathway.

1. 2 Aminoadipate 6 semialdehyde (AADSACYCL), EC 1.2.1.31, 1.4.1.18
   H2O + H+ + 2,3,4,5-Tetrahydropyridine-2-carboxylate ⇌ L 2 Aminoadipate 6 semialdehyde  (cytosol)
   Genes: PP_s0001

2. L aminoadipate semialdehyde dehydrogenase NADH (AASAD3), EC 1.2.1.31
   L 2 Aminoadipate 6 semialdehyde + H2O + Nicotinamide adenine dinucleotide → L 2 Aminoadipate + 2 H+ + Nicotinamide adenine dinucleotide - reduced  (cytosol)
   Genes: PP_5258

3. Cadaverine aminotranferase (DAPAT)
   1,5-Diaminopentane + 2-Oxoglutarate → L-Glutamate + H2O + H+ + Piperideine  (cytosol)

4. 5 aminopentanoate2 oxoglutarate aminotransferase (APTNAT), EC 2.6.1.48
   5-Aminopentanoate + 2-Oxoglutarate ⇌ L-Glutamate + 5-Oxopentanoate  (cytosol)
   Genes: PP_0214

5. glutarate semialdehydeNAD oxidoreductase (OXPTNDH), EC 1.2.1.20
   H2O + Nicotinamide adenine dinucleotide + 5-Oxopentanoate ⇌ Glutarate + 2 H+ + Nicotinamide adenine dinucleotide - reduced  (cytosol)
   Genes: PP_0213

6. glutaryl CoA synthetase (GLCOAS), EC 6.2.1.6
   ATP + Coenzyme A + Glutarate → ADP + Glutaryl-CoA mitochondria + Phosphate  (cytosol)

7. glutaryl CoA dehydrogenase citosol (GLUTCOADHc), EC 1.3.99.7
   Flavin adenine dinucleotide oxidized + Glutaryl-CoA mitochondria + H+ → Crotonoyl-CoA + CO2 + Flavin adenine dinucleotide reduced  (cytosol)
   Genes: PP_0158

8. glutarate hydroxylase (GLUTARH)
   2-Oxoglutarate + Glutarate + O2 → (S)-2-Hydroxyglutarate + CO2 + Succinate  (cytosol)
   Genes: PP_2909

9. Piperideine dehydrogenase (PPRDNDH), EC 1.5.1
   2 H2O + Nicotinamide adenine dinucleotide + Piperideine → 5-Aminopentanoate + H+ + Nicotinamide adenine dinucleotide - reduced  (cytosol)

10. D Amino acid dehydrogenase (DLYSAD), EC 1.4.99.1
   Flavin adenine dinucleotide oxidized + H2O + D-Lysine → 6-Amino-2-oxohexanoate + Flavin adenine dinucleotide reduced + Ammonium  (cytosol)
   Genes: PP_3596 or PP_5270 or PP_2246

11. 6 Amino 2 oxohexanoate cyclation (AOXHEXCYCL)
   6-Amino-2-oxohexanoate ⇌ Delta1-Piperideine-2-carboxylate + H2O  (cytosol)
   Genes: PP_s0001

12. L PipecolateNADP 2 oxidoreductase (1PPDCRc), EC 1.5.1.21
   Delta1-Piperideine-2-carboxylate + H+ + Nicotinamide adenine dinucleotide phosphate - reduced → L-pipecolic acid; piperidine-2-carboxylic acid + Nicotinamide adenine dinucleotide phosphate  (cytosol)
   Genes: PP_3591

13. D Lysine2 oxoglutarate aminotransferase (DLYSOXGAT)
   2-Oxoglutarate + D-Lysine ⇌ 6-Amino-2-oxohexanoate + D-Glutamate  (cytosol)
   Genes: PP_3590

14. D Lysinepyruvate aminotransferase (DLYSPYRAT)
   D-Lysine + Pyruvate ⇌ 6-Amino-2-oxohexanoate + D-Alanine  (cytosol)
   Genes: PP_3590

15. lysine oxygenase (LYSMO), EC 1.13.12.2
   L-Lysine + O2 → 5-Aminopentanamide + CO2 + H2O + H+  (cytosol)
   Genes: PP_0383

16. 5 aminopentanamide amidohydrolase (APENTAMAH2), EC 3.5.1.30
   5-Aminopentanamide + H2O + H+ → 5-Aminopentanoate + Ammonium  (cytosol)
   Genes: PP_0382

17. 2 Oxoadipatelipoamde 2 oxidoreductase decarboxylating and acceptor succinylating (OXOADLR), EC 1.2.4.2
   2 Oxoadipate + H+ + Lipoamide → S-Glutaryldihydrolipoamide + CO2  (cytosol)
   Genes: PP_4188